One subsystem of Published model iYL1228, a genome-scale metabolic model of Klebsiella pneumoniae subsp. pneumoniae MGH 78578: 2 reactions and 2 genes.
The model file names no subsystems; reactions are grouped by the subsystem or pathway that their identifiers have in BiGG, VMH, KEGG or MetaCyc, so a group may be only a fragment of its pathway.

1. beta-glucoside kinase
   ATP + cellobiose + H2O → ADP + D-Glucose 6-phosphate + D-Glucose + H+  (cytoplasm)
   Genes: KPN_02823

2. beta-fructofuranosidase
   H2O + alpha,alpha'-Trehalose 6-phosphate ⇌ D-Fructose + D-Glucose 6-phosphate  (cytoplasm)
   Genes: KPN_04085

Genes: KPN_02823, KPN_04085

Subsystem: Starch and sucrose metabolism